Arginine and proline metabolism in Homo sapiens
Subsystem of Generic genome-scale metabolic model of Homo sapiens (QuantitativeBiology/ai-hackathon-humangem), a genome-scale metabolic model of Homo sapiens. It holds 98 reactions and 56 genes.

reaction | equation | compartment | EC | gene rule | PMID
MAR00251: 2, 3-Diketo-5-Methylthio-1-Phosphopentane Degradation Reaction | 2,3-diketo-5-methylthiopentyl-1-phosphate + H2O + O2 => 4-methylthio-2-oxobutanoic acid + formate + 2 H+ + Pi | cytosol | - | - | 2543672
MAR00442: D-Proline Oxidase, Perixosomal | D-proline + FAD => 1-pyrroline-2-carboxylate + FADH2 + H+ | peroxisome | 1.4.3.3 | DAO | 16141519
MAR01523: N4-Acetylaminobutanal:NAD+ Oxidoreductase, Mitochondrial | H2O + N4-acetylaminobutanal + NAD+ => 4-acetamidobutanoate + 2 H+ + NADH | mitochondria | 1.2.1.88 | ALDH2 or ALDH1B1 or ALDH4A1 | -
MAR01649: prolyl 4-hydroxylase (AKG) | AKG + O2 + proline => CO2 + succinate + trans-4-hydroxy-L-proline | endoplasmic reticulum | 1.14.11.2 | (P4HA1 and P4HB) or (P4HA2 and P4HB) | 12714038, 2543975, 3034602
MAR02023: L-Arginine, NADPH:Oxygen Oxidoreductase (Nitric-Oxide-Forming) | arginine + 2 NADPH + 2 O2 => citrulline + 2 H2O + 2 NADP+ + NO | cytosol | 1.14.13.39 | NOS2 or NOS1 or NOS3 | 11125020, 7515853
MAR03809: Carbamoyl-phosphate:L-ornithine carbamoyltransferase | citrulline + H+ + Pi <=> carbamoyl-phosphate + ornithine | mitochondria | 2.1.3.3 | OTC | 12788037, 893420
MAR03807: L-Ornithine:2-oxo-acid aminotransferase | AKG + ornithine <=> glutamate + L-glutamate 5-semialdehyde | mitochondria | 2.6.1.13 | OAT | 11465067, 3816496, 6819292
MAR03806: L-glutamate gamma-semialdehyde:NAD+ oxidoreductase | glutamate + 2 H+ + NADH <=> H2O + L-glutamate 5-semialdehyde + NAD+ | mitochondria | 1.2.1.88 | ALDH4A1 | 1286669, 2211729
MAR03820: 1-pyrroline-5-carboxylate hydration (spontaneous) | 1-pyrroline-5-carboxylate + H+ + H2O <=> L-glutamate 5-semialdehyde | mitochondria | - | - | 1286669, 2211729, 8621661
MAR03895: ATP:L-glutamate 5-phosphotransferase | ATP + glutamate => ADP + glutamyl-5-phosphate | mitochondria | 2.7.2.11 | ALDH18A1 | 10736367, 8761662
MAR03897: L-glutamate-5-semialdehyde:NADP+ 5-oxidoreductase (phosphorylating) | glutamyl-5-phosphate + H+ + NADPH => L-glutamate 5-semialdehyde + NADP+ + Pi | mitochondria | 1.2.1.41 | ALDH18A1 | 10736367, 8761662
MAR08416: acetyl-CoA:L-glutamate N-acetyltransferase | acetyl-CoA + glutamate => CoA + H+ + N-acetyl-L-glutamate | mitochondria | 2.3.1.1 | NAGS | -
MAR03816: L-Arginine amidinohydrolase | arginine + H2O => ornithine + urea | cytosol | 3.5.3.1 | ARG1 | 12055339, 3583682, 743206, 9144563
MAR04212: L-ornithine carboxy-lyase (putrescine-forming) | H+ + ornithine => CO2 + putrescine | cytosol | 4.1.1.17 | ODC1 | 10623504, 15670771, 6853503, 8608396
MAR04075: S-adenosylmethioninamine:putrescine 3-aminopropyltransferase | putrescine + S-adenosylmethioninamine => 5-methylthioadenosine + H+ + spermidine | cytosol | 2.5.1.16 | SRM | 2730590, 3109311
MAR05384: S-methyl-5'-thioadenosine:phosphate S-methyl-5-thio-alpha-D-ribosyl-transferase | 5-methylthioadenosine + Pi => adenine + methylthioribose-1p | cytosol | 2.4.2.28 | MTAP | 1903946, 415762, 5378381, 7732755
MAR04077: S-adenosylmethioninamine:spermidine 3-aminopropyltransferase | S-adenosylmethioninamine + spermidine => 5-methylthioadenosine + H+ + spermine | cytosol | 2.5.1.16, 2.5.1.22 | SMS or SRM | 2730590, 3109311
MAR06929: diamine N-acetyltransferase (N1-acetylspermine) | CoA + H+ + N1-acetylspermine <=> acetyl-CoA + spermine | cytosol | 2.3.1.57 | SAT1 or SAT2 | 10978316
MAR06938: diamine N-acetyltransferase (N1-acetylspermidine) | CoA + H+ + N1-acetylspermidine <=> acetyl-CoA + spermidine | cytosol | 2.3.1.57 | SAT1 or SAT2 | 10978316
MAR06940: N8-acetylspermidine to spermidine conversion | CoA + H+ + N8-acetylspermidine <=> acetyl-CoA + spermidine | cytosol | - | - | -
MAR06956: N1,N12-diacetylspermine to N1-acetylspermine conversion | CoA + H+ + N1,N12-diacetylspermine <=> acetyl-CoA + N1-acetylspermine | cytosol | - | - | -
MAR06960: N1,N8-diacetylspermidine to N1-acetylspermidine conversion | CoA + H+ + N1,N8-diacetylspermidine <=> acetyl-CoA + N1-acetylspermidine | cytosol | - | - | -
MAR08603: acetyl-CoA:putrescine N-acetyltransferase | acetyl-CoA + putrescine => CoA + H+ + N-acetylputrescine | cytosol | 2.3.1.57 | SAT1 or SAT2 | -
MAR08604: N-Acetylputrescine:oxygen oxidoreductase(deaminating)(flavin-containing) | H2O + N-acetylputrescine + O2 => H+ + H2O2 + N4-acetylaminobutanal + NH3 | cytosol | 1.4.3.4 | AOC1 or MAOB or AOC3 or AOC2 or MAOA | -
MAR08605: N4-Acetylaminobutanal:NAD+ oxidoreductase | H2O + N4-acetylaminobutanal + NAD+ => 4-acetamidobutanoate + 2 H+ + NADH | cytosol | 1.2.1.3 | ALDH3A2 or ALDH2 or ALDH1B1 or ALDH9A1 or ALDH7A1 | -
MAR06961: N1-acetylspermidine:oxygen oxidoreductase (3-acetamidopropanal-forming) | H2O + N1-acetylspermidine + O2 => acetamidopropanal + H2O2 + putrescine | cytosol | 1.5.3.13, 1.5.3.16 | SMOX or PAOX | 11454677, 9359869, 11454677, 9359869, 9359869, 11454677, 11454677, 9359869, 9359869, 11454677, 11454677, 9359869, 11454677, 9359869, 11454677, 9359869, 9359869, 11454677, 11454677, 9359869
MAR08606: Putrescine:oxygen oxidoreductase (deaminating) | H2O + O2 + putrescine => 4-aminobutanal + H+ + H2O2 + NH3 | cytosol | 1.4.3.22 | AOC1 or AOC2 | -
MAR06958: N1-acetylspermine:oxygen oxidoreductase (3-acetamidopropanal-forming) | H2O + N1-acetylspermine + O2 => acetamidopropanal + H2O2 + spermidine | cytosol | 1.5.3.13, 1.5.3.16 | SMOX or PAOX | 11454677, 9359869, 9359869, 11454677, 11454677, 9359869, 11454677, 9359869, 11454677, 9359869, 11454677, 9359869, 9359869, 11454677, 11454677, 9359869, 9359869, 11454677, 11454677, 9359869
MAR06941: primary-amine oxidase (spermidine) | H2O + O2 + spermidine => H+ + H2O2 + NH3 + spermidine monoaldehyde 1 | cytosol | 1.4.3.21, 1.4.3.22 | AOC1 or AOC3 or AOC2 | 10047787, 7040832
MAR06947: primary-amine oxidase (spermidine monoaldehyde 1) | H2O + O2 + spermidine monoaldehyde 1 => H+ + H2O2 + NH3 + spermidine dialdehyde | cytosol | 1.4.3.21, 1.4.3.22 | AOC1 or AOC3 or AOC2 | 7040832, 10047787
MAR06953: fatty acyl-CoA reductase (spermidine monoaldehyde 1) | H2O + NAD+ + spermidine monoaldehyde 1 => 2 H+ + NADH + putreanine | cytosol | 1.2.1.- | FAR1 | 7040832, 10047787
MAR06944: primary-amine oxidase (spermidine) | H2O + O2 + spermidine => H+ + H2O2 + NH3 + spermidine monoaldehyde 2 | cytosol | 1.4.3.21, 1.4.3.22 | AOC1 or AOC3 or AOC2 | 7040832, 10047787
MAR06950: primary-amine oxidase (spermidine monoaldehyde 2) | H2O + O2 + spermidine monoaldehyde 2 => H+ + H2O2 + NH3 + spermidine dialdehyde | cytosol | 1.4.3.21, 1.4.3.22 | AOC1 or AOC3 or AOC2 | 10047787, 7040832
MAR06954: spermidine monoaldehyde 2 oxidation | H2O + NAD+ + spermidine monoaldehyde 2 => 2 H+ + isoputreanine + NADH | cytosol | 1.2.1.- | ALDH8A1 or FAR1 | 7040832, 10047787
MAR06965: spermidine:NAD+ oxidoreductase | dehydrospermidine + H+ + NADH <=> NAD+ + spermidine | cytosol | 2.5.1.46 | DHPS | 9188485, 9188485, 9188485, 9188485
MAR06967: deoxyhypusine synthase (1,3-diaminopropane) | 1,3-diaminopropane + deoxyhypusine <=> lysine + spermidine | cytosol | 2.5.1.46 | DHPS | 9188485, 9188485, 9188485, 9188485
MAR06931: primary-amine oxidase (spermine) | H2O + O2 + spermine => H+ + H2O2 + NH3 + spermine monoaldehyde | cytosol | 1.4.3.21, 1.4.3.22 | AOC1 or AOC3 or AOC2 | 7040832, 10047787
MAR06934: primary-amine oxidase (spermine monoaldehyde) | H2O + O2 + spermine monoaldehyde => H+ + H2O2 + NH3 + spermine dialdehyde | cytosol | 1.4.3.21, 1.4.3.22 | AOC1 or AOC3 or AOC2 | 10047787, 7040832
MAR06973: spermic acid 1 reduction | 2 H+ + NADH + spermic acid 1 <=> H2O + NAD+ + spermine monoaldehyde | cytosol | 1.2.1.- | ALDH8A1 or FAR1 | 10047787, 7040832
MAR08425: N2-Acetyl-L-ornithine amidohydrolase | H2O + N-acetylornithine <=> acetate + ornithine | cytosol | 3.5.1.14 | ACY1 | -
MAR03819: 1-pyrroline-5-carboxylate hydration (spontaneous) | 1-pyrroline-5-carboxylate + H+ + H2O <=> L-glutamate 5-semialdehyde | cytosol | - | - | -
MAR03832: L-Arginine iminohydrolase | arginine + H2O => citrulline + H+ + NH3 | cytosol | 3.5.3.6 | - | -
MAR03833: L-Proline:NADP+ 5-oxidoreductase | 1-pyrroline-5-carboxylate + 2 H+ + NADPH => NADP+ + proline | cytosol | 1.5.1.2 | PYCR3 or PYCR2 | 12514185, 2722838, 3768405, 6250440
MAR04776: L-Proline,2-oxoglutarate:oxygen oxidoreductase (4-hydroxylating) | AKG + O2 + proline => CO2 + succinate + trans-4-hydroxy-L-proline | cytosol | 1.14.11.2 | P4HA2 or P4HA1 or P4HA3 | -
MAR04778: trans-4-Hydroxy-L-proline:NAD+ 5-oxidoreductase | NAD+ + trans-4-hydroxy-L-proline => 2 H+ + L-1-pyrroline-3-hydroxy-5-carboxylate + NADH | cytosol | 1.5.1.2 | PYCR3 or PYCR2 or PYCR1 | 12514185, 3768405, 6250440, 675382
MAR04780: trans-4-Hydroxy-L-proline:NADP+ 5-oxidoreductase | NADP+ + trans-4-hydroxy-L-proline => 2 H+ + L-1-pyrroline-3-hydroxy-5-carboxylate + NADPH | cytosol | 1.5.1.2 | PYCR3 or PYCR2 or PYCR1 | 12514185, 3768405, 6250440, 675382
MAR03835: L-Proline:NAD+ 5-oxidoreductase | 1-pyrroline-5-carboxylate + 2 H+ + NADH => NAD+ + proline | cytosol | 1.5.1.2 | PYCR3 or PYCR2 | 12376638, 12514185, 16730026, 3768405, 6250440, 9003320
MAR03956: carbonate hydro-lyase (carbon-dioxide-forming) | CO2 + H2O <=> H+ + HCO3- | mitochondria | 4.2.1.1 | CA5B or CA5A | -
MAR04073: adenosylmethionine decarboxylase (SAM) | H+ + SAM => CO2 + S-adenosylmethioninamine | cytosol | 4.1.1.50 | AMD1 | 1764068
MAR04190: L-arginine,NADPH:oxygen oxidoreductase (N-(omega)-hydroxyarginine-forming) | arginine + H+ + NADPH + O2 <=> H2O + N-(omega)-hydroxyarginine + NADP+ | cytosol | 1.14.13.39 | NOS2 or NOS1 or NOS3 | 11125020, 7515853
MAR03993: N-(omega)-Hydroxyarginine,NADPH:oxygen oxidoreductase (nitric-oxide-forming) | 2 N-(omega)-hydroxyarginine + NADPH + 2 O2 => 2 citrulline + H+ + 2 H2O + NADP+ + 2 NO | cytosol | 1.14.13.39 | NOS2 or NOS1 or NOS3 | -
MAR04191: L-arginine carboxy-lyase (agmatine-forming) | arginine + H+ => agmatine + CO2 | mitochondria | 4.1.1.19 | - | 10800966, 14738999
MAR04424: Agmatine amidinohydrolase | agmatine + H2O => putrescine + urea | mitochondria | 3.5.3.11 | AGMAT | 11804860, 14648699
MAR04422: L-ornithine carboxy-lyase (putrescine-forming) | H+ + ornithine => CO2 + putrescine | extracellular | 4.1.1.17 | ODC1 | 10623504, 15670771, 6853503, 8608396
MAR04423: Putrescine:oxygen oxidoreductase (deaminating) | H2O + O2 + putrescine => 4-aminobutanal + H+ + H2O2 + NH3 | extracellular | 1.4.3.10, 1.4.3.21, 1.4.3.22 | AOC1 or AOC3 or AOC2 | 12072962, 15795708, 17006978, 6403048
MAR04583: S-Adenosyl-L-methionine:guanidinoacetate N-methyltransferase | creatine + H+ + SAH <=> guanidinoacetate + SAM | cytosol | 2.1.1.2 | GAMT | 11165387, 12969151, 13192118, 15465786, 8547310
MAR06932: primary-amine oxidase (spermine) | H2O + O2 + spermine => H+ + H2O2 + NH3 + spermine monoaldehyde | extracellular | 1.4.3.21, 1.4.3.22 | AOC1 or AOC3 or AOC2 | 7040832, 10047787
MAR06935: primary-amine oxidase (spermine monoaldehyde) | H2O + O2 + spermine monoaldehyde => H+ + H2O2 + NH3 + spermine dialdehyde | extracellular | 1.4.3.21, 1.4.3.22 | AOC1 or AOC3 or AOC2 | 10047787, 7040832
MAR06942: primary-amine oxidase (spermidine) | H2O + O2 + spermidine => H+ + H2O2 + NH3 + spermidine monoaldehyde 1 | extracellular | 1.4.3.21, 1.4.3.22 | AOC1 or AOC3 or AOC2 | 10047787, 7040832
MAR06948: primary-amine oxidase (spermidine monoaldehyde 1) | H2O + O2 + spermidine monoaldehyde 1 => H+ + H2O2 + NH3 + spermidine dialdehyde | extracellular | 1.4.3.21, 1.4.3.22 | AOC1 or AOC3 or AOC2 | 7040832, 10047787
MAR06945: primary-amine oxidase (spermidine) | H2O + O2 + spermidine => H+ + H2O2 + NH3 + spermidine monoaldehyde 2 | extracellular | 1.4.3.21, 1.4.3.22 | AOC1 or AOC3 or AOC2 | 7040832, 10047787
MAR06951: primary-amine oxidase (spermidine monoaldehyde 2) | H2O + O2 + spermidine monoaldehyde 2 => H+ + H2O2 + NH3 + spermidine dialdehyde | extracellular | 1.4.3.21, 1.4.3.22 | AOC1 or AOC3 or AOC2 | 10047787, 7040832
MAR06955: 4-aminobutanal to 1-pyrroline conversion | 1-pyrroline + H2O <=> 4-aminobutanal | mitochondria | - | - | 7040832, 10047787
MAR04605: 4-Aminobutyraldehyde:NAD+ oxidoreductase | 4-aminobutanal + H2O + NADP+ => 4-aminobutyrate + 2 H+ + NADPH | mitochondria | 1.2.1.3 | ALDH3A2 or ALDH2 or ALDH1B1 or ALDH9A1 or ALDH7A1 | 10467734, 11790142, 4817964, 8155713, 8645224, 8786138
MAR06957: N1,N12-diacetylspermine to N1-acetylspermine conversion | CoA + H+ + N1,N12-diacetylspermine <=> acetyl-CoA + N1-acetylspermine | peroxisome | - | - | -
MAR06930: diamine N-acetyltransferase (N1-acetylspermine) | CoA + H+ + N1-acetylspermine <=> acetyl-CoA + spermine | peroxisome | 2.3.1.57 | SAT1 or SAT2 | 10978316
MAR06939: diamine N-acetyltransferase (N1-acetylspermidine) | CoA + H+ + N1-acetylspermidine <=> acetyl-CoA + spermidine | peroxisome | 2.3.1.57 | SAT1 or SAT2 | 10978316
MAR06943: primary-amine oxidase (spermidine) | FAD + H2O + spermidine => FADH2 + H+ + NH3 + spermidine monoaldehyde 1 | peroxisome | 1.4.3.21, 1.4.3.22 | AOC1 or AOC3 or AOC2 | 10047787, 7040832
MAR06949: primary-amine oxidase (spermidine monoaldehyde 1) | FAD + H2O + spermidine monoaldehyde 1 => FADH2 + H+ + NH3 + spermidine dialdehyde | peroxisome | 1.4.3.21, 1.4.3.22 | AOC1 or AOC3 or AOC2 | 7040832, 10047787
MAR06946: primary-amine oxidase (spermidine) | FAD + H2O + spermidine => FADH2 + H+ + NH3 + spermidine monoaldehyde 2 | peroxisome | 1.4.3.21, 1.4.3.22 | AOC1 or AOC3 or AOC2 | 7040832, 10047787
MAR06952: primary-amine oxidase (spermidine monoaldehyde 2) | FAD + H2O + spermidine monoaldehyde 2 => FADH2 + H+ + NH3 + spermidine dialdehyde | peroxisome | 1.4.3.21, 1.4.3.22 | AOC1 or AOC3 or AOC2 | 10047787, 7040832
MAR06933: primary-amine oxidase (spermine) | FAD + H2O + spermine => FADH2 + H+ + NH3 + spermine monoaldehyde | peroxisome | 1.4.3.21, 1.4.3.22 | AOC1 or AOC3 or AOC2 | 7040832, 10047787
MAR06936: primary-amine oxidase (spermine monoaldehyde) | FAD + H2O + spermine monoaldehyde => FADH2 + H+ + NH3 + spermine dialdehyde | peroxisome | 1.4.3.21, 1.4.3.22 | AOC1 or AOC3 or AOC2 | 10047787, 7040832
MAR06959: N1-acetylspermine:oxygen oxidoreductase (3-acetamidopropanal-forming) | FAD + H2O + N1-acetylspermine => acetamidopropanal + FADH2 + spermidine | peroxisome | 1.5.3.13, 1.5.3.16 | SMOX or PAOX | 11454677, 9359869, 9359869, 11454677, 11454677, 9359869, 11454677, 9359869, 11454677, 9359869, 11454677, 9359869, 9359869, 11454677, 11454677, 9359869, 9359869, 11454677, 11454677, 9359869
MAR06963: N(1)-acetylpolyamine oxidase (N1,N12-diacetylspermine) | H2O + N1,N12-diacetylspermine + O2 => acetamidopropanal + H2O2 + N1-acetylspermidine | cytosol | 1.5.3.13, 1.5.3.16 | SMOX or PAOX | 11454677, 9359869, 9359869, 9359869, 11454677, 9359869, 11454677, 11454677, 9359869, 9359869, 11454677, 9359869, 11454677, 11454677, 9359869, 11454677, 9359869, 11454677, 9359869, 11454677
MAR06964: N(1)-acetylpolyamine oxidase (N1,N12-diacetylspermine) | FAD + H2O + N1,N12-diacetylspermine => acetamidopropanal + FADH2 + N1-acetylspermidine | peroxisome | 1.5.3.13, 1.5.3.16 | SMOX or PAOX | 11454677, 9359869, 9359869, 9359869, 11454677, 9359869, 11454677, 11454677, 9359869, 9359869, 11454677, 9359869, 11454677, 11454677, 9359869, 11454677, 9359869, 11454677, 9359869, 11454677
MAR06962: N1-acetylspermidine:oxygen oxidoreductase (3-acetamidopropanal-forming) | FAD + H2O + N1-acetylspermidine => acetamidopropanal + FADH2 + putrescine | peroxisome | 1.5.3.13, 1.5.3.16 | SMOX or PAOX | 11454677, 9359869, 11454677, 9359869, 9359869, 11454677, 11454677, 9359869, 9359869, 11454677, 11454677, 9359869, 11454677, 9359869, 11454677, 9359869, 9359869, 11454677, 11454677, 9359869
MAR06966: deoxyhypusine synthase (1,3-diaminopropane) | 1,3-diaminopropane + 1-pyrroline <=> dehydrospermidine | cytosol | 2.5.1.46 | DHPS | 9188485, 9188485, 9188485, 9188485
MAR08426: L-Arginine amidinohydrolase | arginine + H2O => ornithine + urea | mitochondria | 3.5.3.1 | ARG2 | -
MAR08427: creatine kinase (creatine-phosphate) | ADP + creatine-phosphate + H+ <=> ATP + creatine | mitochondria | 2.7.3.2 | CKM or CKMT2 or CKB or CKMT1A or CKMT1B | -
MAR08431: creatine-phosphate to creatinine conversion | creatine-phosphate => creatinine + Pi | cytosol | - | - | -
MAR08432: sarcosine dehydrogenase (sarcosine) | FAD + sarcosine + THF => 5,10-methylene-THF + FADH2 + glycine | mitochondria | 1.5.8.3 | SARDH | -
MAR08608: D-Proline:oxygen oxidoreductase | D-proline + O2 => 1-pyrroline-2-carboxylate + H+ + H2O2 | cytosol | 1.4.3.3 | DAO | -
MAR11399: L-Erythro-4-Hydroxyglutamate:2-Oxoglutarate Aminotransferase | AKG + L-erythro-4-hydroxyglutamate => 4-hydroxy-2-oxoglutarate + glutamate | cytosol | 2.6.1.1 | GOT1 | 13948827
MAR03837: L-Proline:NAD+ 5-oxidoreductase | 1-pyrroline-5-carboxylate + 2 H+ + NADH => NAD+ + proline | mitochondria | 1.5.1.2 | PYCR2 or PYCR1 | -
MAR03838: L-proline:ubiquinone oxidoreductase | proline + ubiquinone => 1-pyrroline-5-carboxylate + H+ + ubiquinol | mitochondria | 1.5.5.2 | PRODH | 18506409, 28990412
MAR08609: L-Proline:NADP+ 5-oxidoreductase | 1-pyrroline-5-carboxylate + 2 H+ + NADPH => NADP+ + proline | mitochondria | 1.5.1.2 | PYCR2 or PYCR1 | -
MAR04777: L-Proline,2-oxoglutarate:oxygen oxidoreductase (4-hydroxylating) | AKG + O2 + proline => CO2 + succinate + trans-4-hydroxy-L-proline | mitochondria | 1.14.11.2 | P4HA2 or P4HA1 or P4HA3 | -
MAR04779: trans-4-Hydroxy-L-proline:NAD+ 5-oxidoreductase | NAD+ + trans-4-hydroxy-L-proline => 2 H+ + L-1-pyrroline-3-hydroxy-5-carboxylate + NADH | mitochondria | 1.5.1.2 | PYCR3 or PYCR2 or PYCR1 | 12514185, 3768405, 6250440, 675382
MAR04784: L-1-pyrroline-3-hydroxy-5-carboxylate:NAD+ oxidoreductase | 2 H2O + L-1-pyrroline-3-hydroxy-5-carboxylate + NAD+ => H+ + L-erythro-4-hydroxyglutamate + NADH | mitochondria | 1.2.1.88 | ALDH4A1 | 1286669, 15535970, 2211729
MAR04786: L-erythro-4-hydroxyglutamate:2-oxoglutarate aminotransferase | AKG + L-erythro-4-hydroxyglutamate => 4-hydroxy-2-oxoglutarate + glutamate | mitochondria | 2.6.1.1, 2.6.1.23 | GOT1 or GOT2 | -
MAR04787: 4-hydroxy-2-oxoglutarate glyoxylate-lyase (pyruvate-forming) | 4-hydroxy-2-oxoglutarate => glyoxalate + pyruvate | mitochondria | 4.1.3.16 | HOGA1 | -
MAR08097: L-erythro-4-Hydroxyglutamate:NAD+ oxidoreductase | 2 H+ + L-erythro-4-hydroxyglutamate + NADH <=> H2O + L-4-hydroxyglutamate semialdehyde + NAD+ | mitochondria | 1.2.1.88 | ALDH4A1 | -
MAR08096: L-1-pyrroline-3-hydroxy-5-carboxylate hydration (spontaneous) | H+ + H2O + L-1-pyrroline-3-hydroxy-5-carboxylate <=> L-4-hydroxyglutamate semialdehyde | mitochondria | - | - | -
MAR08098: D-aspartate:2-oxoglutarate aminotransferase | L-erythro-4-hydroxyglutamate + OAA => 4-hydroxy-2-oxoglutarate + aspartate | mitochondria | 2.6.1.21 | GOT2 | -
MAR04785: L-1-pyrroline-3-hydroxy-5-carboxylate:NADP+ oxidoreductase | 2 H2O + L-1-pyrroline-3-hydroxy-5-carboxylate + NADP+ => H+ + L-erythro-4-hydroxyglutamate + NADPH | mitochondria | 1.2.1.88 | ALDH4A1 | 1286669, 2211729
MAR04781: trans-4-Hydroxy-L-proline:NADP+ 5-oxidoreductase | NADP+ + trans-4-hydroxy-L-proline => 2 H+ + L-1-pyrroline-3-hydroxy-5-carboxylate + NADPH | mitochondria | 1.5.1.2 | PYCR3 or PYCR2 or PYCR1 | 12514185, 3768405, 6250440, 675382
MAR20192: trans-4-Hydroxy-L-proline:ubiquinone oxidoreductase | trans-4-hydroxy-L-proline + ubiquinone => H+ + L-1-pyrroline-3-hydroxy-5-carboxylate + ubiquinol | mitochondria | 1.5.5.3 | PRODH2 | 25697095